EMBL GEMs Streptococcus parasanguinis ATCC 15912: Carbohydrates and related molecules
Organism: Streptococcus parasanguinis ATCC 15912
8 reactions and 5 genes.
The model file names no subsystems; reactions are grouped by the subsystem or pathway that their identifiers have in BiGG, VMH, KEGG or MetaCyc, so a group may be only a fragment of its pathway.

- L-Arabinose + H+ + NADPH ⇌ NADP+ + L Arabinitol in the cytosol. Arabinose reductase (EC 1.1.1.2, 1.1.1.21), encoded by HMPREF0833_RS09940 [WP_003018453_1].
- H2O + Cellobiose → 2 D-Glucose in the extracellular space. Beta glucosidase  cellobiose (EC 3.2.1.21, 3.2.1.74), encoded by HMPREF0833_RS05850 [WP_013904150_1].
- H2O + Alpha Methyl D glucoside → D-Glucose + Methanol in the extracellular space. Beta glucosidase  methyl alpha D glucoside (EC 3.2.1.21), encoded by HMPREF0833_RS05850 [WP_013904150_1].
- H2O + Beta Methylglucoside → D-Glucose + Methanol in the extracellular space. Beta glucosidase (EC 3.2.1.21), encoded by HMPREF0833_RS05850 [WP_013904150_1].
- 2 Glyoxylate + H+ → CO2 + 2 Hydroxy 3 oxopropanoate in the cytosol. Glyoxalate carboligase (EC 4.1.1.47), encoded by spxB [WP_013904151_1].
- (R)-Glycerate + NAD+ ⇌ H+ + NADH + 2 Hydroxy 3 oxopropanoate in the cytosol. 2 hydroxy 3 oxopropionate reductase  NAD (EC 1.1.1, 1.1.1.60), no gene assigned.
- 2 H2O + Dextrin → 2 D-Glucose in the cytosol. Maltodextrin glucosidase  dextrin, encoded by HMPREF0833_RS05695 [WP_013904121_1].
- H2O + Salicin 6-phosphate → D-Glucose 6-phosphate + 2 Hydroxymethyl phenol in the cytosol. Salicin 6 phosphate glucohydrolase (EC 3.2.1.86), encoded by HMPREF0833_RS01730 [WP_003003486_1].